One subsystem of AGORA 1.03 Paraprevotella clara YIT 11840, a genome-scale metabolic model of Paraprevotella clara YIT 11840: 12 reactions and 11 genes.

- N6-(1,2-Dicarboxyethyl)-AMP ⇌ AMP + Fumarate in the cytosol. adenylsuccinate lyase (EC 4.3.2.2), encoded by 762968.3.peg.2915.
- (S)-2-[5-Amino-1-(5-phospho-D-ribosyl)imidazole-4-carboxamido]succinate ⇌ 5-Amino-1-(5-Phospho-D-ribosyl)imidazole-4-carboxamide + Fumarate in the cytosol. adenylosuccinate lyase (EC 4.3.2.2), encoded by 762968.3.peg.2915.
- 10-Formyltetrahydrofolate + 5-Amino-1-(5-Phospho-D-ribosyl)imidazole-4-carboxamide ⇌ 5-Formamido-1-(5-phospho-D-ribosyl)imidazole-4-carboxamide + 5,6,7,8-Tetrahydrofolate in the cytosol. Phosphoribosylaminoimidazolecarboxamide Formyltransferase (EC 2.1.2.3), encoded by 762968.3.peg.2373.
- Water + IMP ⇌ 5-Formamido-1-(5-phospho-D-ribosyl)imidazole-4-carboxamide in the cytosol. IMP Cyclohydrolase (EC 2.1.2.3, 3.5.4.10), encoded by 762968.3.peg.2373.
- L-glutamine + Water + 5-Phospho-alpha-D-ribose 1-diphosphate → L-glutamate(1-) + Diphosphate + 5-Phospho-beta-D-ribosylamine in the cytosol. Glutamine Phosphoribosyldiphosphate Amidotransferase (EC 2.4.2.14), encoded by 762968.3.peg.2753 or 762968.3.peg.3057.
- ATP + Glycine + 5-Phospho-beta-D-ribosylamine → ADP + N1-(5-Phospho-D-ribosyl)glycinamide + proton + hydrogenphosphate in the cytosol. phosphoribosylglycinamide synthetase, encoded by 762968.3.peg.1080.
- 10-Formyltetrahydrofolate + N1-(5-Phospho-D-ribosyl)glycinamide → N2-Formyl-N1-(5-phospho-D-ribosyl)glycinamide + proton + 5,6,7,8-Tetrahydrofolate in the cytosol. phosphoribosylglycinamide formyltransferase, irreversible, encoded by 762968.3.peg.2658.
- ATP + N2-Formyl-N1-(5-phospho-D-ribosyl)glycinamide + L-glutamine + Water → ADP + 2-(Formamido)-N1-(5-phospho-D-ribosyl)acetamidine + L-glutamate(1-) + proton + hydrogenphosphate in the cytosol. Phosphoribosylformylglycinamidine Synthase (EC 6.3.5.3), encoded by 762968.3.peg.1907.
- ATP + 2-(Formamido)-N1-(5-phospho-D-ribosyl)acetamidine → ADP + 5-amino-1-(5-phospho-D-ribosyl)imidazole + 2 proton + hydrogenphosphate in the cytosol. phosphoribosylaminoimidazole synthase (EC 6.3.3.1), encoded by 762968.3.peg.2258.
- 5-amino-1-(5-phospho-D-ribosyl)imidazole + ATP + Bicarbonate → 5-amino-1-(5-phospho-D-ribosyl)imidazole-4-carboxylate + ADP + proton + hydrogenphosphate in the cytosol. Phosphoribosylaminoimidazole carboxylase, encoded by 762968.3.peg.1044.
- 5-amino-1-(5-phospho-D-ribosyl)imidazole-4-carboxylate + L-aspartate(1-) + ATP → (S)-2-[5-Amino-1-(5-phospho-D-ribosyl)imidazole-4-carboxamido]succinate + ADP + proton + hydrogenphosphate in the cytosol. phosphoribosylaminoimidazolesuccinocarboxamide synthase (EC 6.3.2.6), encoded by 762968.3.peg.2252.
- ATP + Formate + N1-(5-Phospho-D-ribosyl)glycinamide → ADP + N2-Formyl-N1-(5-phospho-D-ribosyl)glycinamide + proton + hydrogenphosphate in the cytosol. GAR transformylase-T (EC 2.1.2, 2.1.2.-), encoded by g.27713.CDS.2326.

Genes: 762968.3.peg.2915, 762968.3.peg.2373, 762968.3.peg.1044, 762968.3.peg.2658, g.27713.CDS.2326, 762968.3.peg.2753, 762968.3.peg.3057, 762968.3.peg.1080, 762968.3.peg.2258, 762968.3.peg.2252, 762968.3.peg.1907

Subsystem: Purine synthesis